Path2Models BMID000000142376: Naphthalene degradation
Organism: Staphylococcus aureus (strain ECT-R 2)
2 reactions and 2 genes.
The model assigns no subsystems; reactions are grouped by the KEGG pathway of their KEGG reaction, so a group may be only a fragment of its pathway. Arrows are two-way because the pipeline did not curate directions.

reaction | equation | compartment | EC | gene rule | PMID
1-hydroxymethylnaphthalene:NAD+ oxidoreductase | H(+) + NADH(2-) + 1-naphthaldehyde <-> (1-naphthyl)methanol + NAD(+) | intracellular | 1.1.1.1 | ECTR2_105 or ECTR2_558 | -
(2-naphthyl)methanol:NAD+ oxidoreductase | H(+) + NADH(2-) + 2-naphthaldehyde <-> (2-naphthyl)methanol + NAD(+) | intracellular | 1.1.1.1, 1.1.1.90 | ECTR2_105 or ECTR2_558 | -